Glutamate metabolism in Bacteroides cellulosilyticus DSM 14838
Subsystem of AGORA2 Bacteroides cellulosilyticus DSM 14838, a genome-scale metabolic model of Bacteroides cellulosilyticus DSM 14838, version 2.01. It holds 10 reactions and 15 genes.

1. glutamate racemase (GLUR), EC 5.1.1.3
   D-Glutamate <-> L-glutamate  (cytosol)
   Genes: 537012.5.2272.peg

2. L-Alanine Transaminase (ALATA_L), EC 2.6.1.2
   2-Oxoglutarate + L-alanine <-> L-glutamate + Pyruvate  (cytosol)
   Genes: 537012.5.334.peg

3. Glutamine Synthetase (GLNS), EC 6.3.1.2
   ATP + L-glutamate + Ammonium -> ADP + L-glutamine + H+ + phosphate  (cytosol)
   Genes: 537012.5.3131_19.peg or 537012.5.3562_18.peg or 537012.5.3646_19.peg

4. glutaminase (GLUN), EC 1.4.1.13, 1.4.7.1, 3.5.1.2, 3.5.1.38, 4.3.3.6, 6.3.4.2, 6.3.5.2, 6.3.5.4, 6.3.5.5
   L-glutamine + H2O -> L-glutamate + Ammonium  (cytosol)
   Genes: 537012.5.397.peg or 537012.5.4715.peg

5. Glutamate Decarboxylase (GLUDC), EC 4.1.1.15
   L-glutamate + H+ -> 4-Aminobutanoate + CO2  (cytosol)
   Genes: 537012.5.peg.396

6. glutamate dehydrogenase (NAD) (GLUDxi), EC 1.4.1.4
   L-glutamate + H2O + NAD+ -> 2-Oxoglutarate + H+ + NADH + Ammonium  (cytosol)
   Genes: 537012.5.4843_6_8.peg or 537012.5.4867_6.peg or 537012.5.4868_6.peg

7. glutamate dehydrogenase (NADP) (GLUDy), EC 1.4.1.4
   L-glutamate + H2O + NADP+ <-> 2-Oxoglutarate + H+ + NADPH + Ammonium  (cytosol)
   Genes: 537012.5.4843_6_8.peg

8. L-Glutamate:NADP+ oxidoreductase (transaminating) (GLUOX), EC 1.4.1.13
   2 L-glutamate + NADP+ <-> 2-Oxoglutarate + L-glutamine + H+ + NADPH  (cytosol)
   Genes: 537012.5.peg.3629 and 537012.5.peg.3630

9. glutamate synthase (NADH2) (GLUSx), EC 1.4.1.13
   2-Oxoglutarate + L-glutamine + H+ + NADH -> 2 L-glutamate + NAD+  (cytosol)
   Genes: 537012.5.3629_1.peg or 537012.5.3630_2.peg

10. glutamate synthase (NADPH) (GLUSy), EC 1.4.1.13
   2-Oxoglutarate + L-glutamine + H+ + NADPH -> 2 L-glutamate + NADP+  (cytosol)
   Genes: 537012.5.peg.3629 and 537012.5.peg.3630

Genes: 537012.5.334.peg, 537012.5.3131_19.peg, 537012.5.3562_18.peg, 537012.5.3646_19.peg, 537012.5.peg.396, 537012.5.4843_6_8.peg, 537012.5.4867_6.peg, 537012.5.4868_6.peg, 537012.5.397.peg, 537012.5.4715.peg, 537012.5.peg.3629, 537012.5.peg.3630, 537012.5.2272.peg, 537012.5.3629_1.peg, 537012.5.3630_2.peg